One subsystem of AGORA 1.03 Gordonia terrae C-6, a genome-scale metabolic model of Gordonia terrae C-6: 7 reactions and 8 genes.

1. 8-amino-7-oxononanoate synthase, EC 2.3.1.47
   L-alanine + H+ + Pimeloyl-CoA <=> 8-Amino-7-oxononanoate + CO2 + CoA  (cytosol)
   Genes: g.31992.CDS.1996

2. adenosylmethionine-8-amino-7-oxononanoate transaminase, EC 2.6.1.62
   8-Amino-7-oxononanoate + S-Adenosyl-L-methionine <=> S-Adenosyl-4-methylthio-2-oxobutanoate + 7,8-Diaminononanoate  (cytosol)
   Genes: 1316928.3.peg.1885 or 1316928.3.peg.384

3. dethiobiotin synthase, EC 6.3.3.3
   ATP + CO2 + 7,8-Diaminononanoate => ADP + Dethiobiotin + 3 H+ + phosphate  (cytosol)
   Genes: 1316928.3.peg.1887

4. Biotin synthase, EC 2.8.1.6
   S-Adenosyl-L-methionine + Dethiobiotin + Sulfur => Biotin + 5-Deoxyadenosine + H+ + L-methionine  (cytosol)
   Genes: 1316928.3.peg.1888

5. 8-amino-7-oxononanoate synthase (pimeloyl-ACP), EC 2.3.1.47
   L-alanine + H+ + Pimeloyl-ACP <=> 8-Amino-7-oxononanoate + acyl carrier protein + CO2  (cytosol)
   Genes: 1316928.3.peg.1886

6. biotin-carboxyl-carrier-protein:carbon-dioxide ligase (ADP-forming)
   Holocarboxylase (biotin covalent bound to Lys residue of apoC) + ATP + Bicarbonate => ADP + Carboxybiotin-carboxyl-carrier protein + H+ + phosphate  (cytosol)
   Genes: (g.31992.CDS.2272) and (g.31992.CDS.2272)

7. Biotinidase (Biotin), EC 3.5.1.12
   Biocytin + H2O => Biotin + L-lysinium(1+)  (cytosol)
   Genes: g.31992.CDS.30

Subsystem: Biotin metabolism